One subsystem of Shigella flexneri 2a str. 301_GCF_000006925.2.seed (wupeng1998/PEAR), a genome-scale metabolic model of Shigella flexneri 2a str. 301: 20 reactions and 20 genes.
The model file names no subsystems; reactions are grouped by the subsystem or pathway that their identifiers have in BiGG, VMH, KEGG or MetaCyc, so a group may be only a fragment of its pathway.

reaction | equation | compartment | EC | gene rule | PMID
ATP:D-xylulose 5-phosphotransferase | ATP + D-Lyxulose -> ADP + H+ + D-Xylulose5-phosphate | cytosol | 2.7.1.17 | xylB [NP_709351.1] | -
L-ribulose-5-phosphate 4-epimerase | L-ribulose-5-phosphate <-> D-Xylulose5-phosphate | cytosol | 5.1.3.4 | araD [NP_706015.1] | -
ATP:D-ribulose 5-phosphotransferase | ATP + D-Ribulose -> ADP + H+ + D-Ribulose5-phosphate | cytosol | 2.7.1.16, 2.7.1.47 | araB [NP_706016.1] | -
5-Dehydro-4-deoxy-D-glucuronate ketol-isomerase | 5-Dehydro-4-deoxy-D-glucuronate <-> 2,5-Diketo-3-deoxy-D-gluconate | cytosol | 5.3.1.17 | kduI [NP_708632.1] | -
2-Dehydro-3-deoxy-D-gluconate:NAD+ 5-oxidoreductase | NAD + 2-keto-3-deoxygluconate <-> NADH + H+ + 2,5-Diketo-3-deoxy-D-gluconate | cytosol | 1.1.1.125, 1.1.1.127 | kduD [NP_708631.1] | -
UTP:alpha-D-glucose-1-phosphate uridylyltransferase | UTP + Glucose-1-phosphate -> PPi + UDP-glucose | cytosol | 2.7.7.9 | galU [NP_707142.1] or galF [NP_707937.2] | -
3-dehydro-L-gulonate-6-phosphate carboxy-lyase | H+ + 3-keto-L-gulonate-6-phosphate -> CO2 + L-Xylulose 5-phosphate | cytosol | 4.1.1.85 | ulaD [NP_710061.2] | -
L-ribulose-5-phosphate 3-epimerase | L-ribulose-5-phosphate <-> L-Xylulose 5-phosphate | cytosol | 5.-.-.-, 5.1.3.1, 5.1.3.22 | sgaU [NP_710062.1] | -
3-Dehydro-L-gulonate:NADP+ 2-oxidoreductase | NADP + 3-Dehydro-L-gulonate <-> NADPH + H+ + 2,3-Dioxo-L-gulonate | cytosol | 1.1.1.130 | yiaK [NP_709360.1] | -
3-Dehydro-L-gulonate:NAD+ 2-oxidoreductase | NAD + 3-Dehydro-L-gulonate <-> NADH + H+ + 2,3-Dioxo-L-gulonate | cytosol | 1.1.1.130 | yiaK [NP_709360.1] | -
D-Galacturonate aldose-ketose-isomerase | D-Galacturonate <-> D-Tagaturonate | cytosol | 5.3.1.12 | uxaC [NP_708897.2] | -
D-Altronate:NAD+ 3-oxidoreductase | NAD + D-Altronate <-> NADH + H+ + D-Tagaturonate | cytosol | 1.1.1.58 | uxaB [NP_707453.1] | -
D-Galacturonate aldose-ketose-isomerase | galacturonate <-> D-Tagaturonate | cytosol | 5.3.1.12 | uxaC [NP_708897.2] | -
ATP:L-ribulose 5-phosphotransferase | ATP + L-Ribulose -> ADP + H+ + L-ribulose-5-phosphate | cytosol | 2.7.1.16 | araB [NP_706016.1] | -
ATP:L-xylulose 1-phosphotransferase | ATP + L-Lyxulose -> ADP + H+ + L-Xylulose 1-phosphate | cytosol | 2.7.1.5 | rhaB [NP_709708.1] | -
D-altronate hydro-lyase (2-dehydro-3-deoxy-D-gluconate-forming) | D-Altronate -> H2O + 2-keto-3-deoxygluconate | cytosol | 4.2.1.7 | uxaA [NP_708896.1] | -
D-Mannonate:NAD+ 5-oxidoreductase | NAD + D-Mannonate <-> NADH + H+ + D-Fructuronate | cytosol | 1.1.1.57 | ydfI [NP_707435.1] or uxuB [NP_709911.1] | -
D-glucuronate aldose-ketose-isomerase | Glucuronate <-> D-Fructuronate | cytosol | 5.3.1.12 | uxaC [NP_708897.2] | -
D-mannonate hydro-lyase | D-Mannonate -> H2O + 2-keto-3-deoxygluconate | cytosol | 4.2.1.8 | uxuA [NP_709912.2] or rspA [NP_707470.1] or SF4039 [NP_709762.1] | -
L-lyxose aldose-ketose-isomerase | L-Lyxulose <-> L-Lyxose | cytosol | 5.3.1.- | rhaA [NP_709707.2] | -

Subsystem: Pentose and glucuronate interconversions